Pathway: Tyrosine metabolism - Bacillus sp. PVC-6B
KEGG pathway bapv00350
Organism: Bacillus sp. PVC-6B
Derived from the reference map by orthology, which does not show that the pathway is active here.
Only part of this genome's gene assignments is listed here.
Class: Metabolism > Amino acid metabolism

Reactions
* L-Tyrosine <=> 3-(4-Hydroxyphenyl)pyruvate. L-Tyrosine + 2-Oxoglutarate <=> 3-(4-Hydroxyphenyl)pyruvate + L-Glutamate (R00734, EC 2.6.1.9). Catalysed by histidinol-phosphate aminotransferase: hisC (ACLOAS_10225).
